One subsystem of Actinoplanes_sp_OR16_lcp (mifne/co-cultivation-metabolic-atlas), a genome-scale metabolic model of Actinoplanes sp. OR16: 4 reactions and 8 genes.
The model file names no subsystems; reactions are grouped by the subsystem or pathway that their identifiers have in BiGG, VMH, KEGG or MetaCyc, so a group may be only a fragment of its pathway.

1. 4HGLSD, EC 1.2.1.88
   L 4 Hydroxyglutamate semialdehyde + H2O + NAD+ ⇌ L erythro 4 Hydroxyglutamate + 2 H+ + NADH  (cytosol)
   Genes: ACTI_47600

2. Glyoxalate carboligase, EC 4.1.1.47
   2 Glyoxylate + H+ → 2-Hydroxy-3-oxopropanoate + CO2  (cytosol)
   Genes: ACTI_69200

3. Glycerate kinase, EC 2.7.1.31
   ATP + (R)-Glycerate → 3-Phospho-D-glycerate + ADP + H+  (cytosol)
   Genes: ACTI_35110

4. Glycolate dehydrogenase (NAD), EC 1.1.1.26, 1.1.1.29, 1.1.1.79
   Glyoxylate + H+ + NADH → Glycolate + NAD+  (cytosol)
   Genes: ACTI_19190 or ACTI_50660 or (ACTI_75930 and ACTI_75940) or (ACTI_75920 and ACTI_75930 and ACTI_75940)

Genes: ACTI_47600, ACTI_69200, ACTI_35110, ACTI_19190, ACTI_50660, ACTI_75930, ACTI_75940, ACTI_75920

Subsystem: Glyoxylate Metabolism